One subsystem of 431947.7 (emmamglass/PATHGENN), a genome-scale metabolic model of Porphyromonas gingivalis ATCC 33277: 3 reactions and 3 genes.
The model file names no subsystems; reactions are grouped by the subsystem or pathway that their identifiers have in BiGG, VMH, KEGG or MetaCyc, so a group may be only a fragment of its pathway.
Identifiers like lbj:LBJ_1648 are KEGG genes, often of other species, which seem to stand in for this genome's matching genes.

- Acrylyl-CoA + FADH2 => FAD + Propionyl-CoA in the cytosol. Propanoyl-Coa:(Acceptor) 2,3-Oxidoreductase (EC 1.3.99.3), encoded by lbj:LBJ_1648.
- L-Aspartate + H+ => beta-Alanine + CO2 in the cytosol. L-Aspartate 1-Carboxy-Lyase (Beta-Alanine-Forming) (EC 4.1.1.11, 4.1.1.15), encoded by pgi:PG_1114.
- beta-Alanine + Pantoate + ATP => PPi + AMP + 2 H+ + PAN in the cytosol. Pantoate:Beta-Alanine Ligase (Amp-Forming) (EC 6.3.2.1), encoded by pgn:PGN_1492.

Subsystem: beta-Alanine metabolism